Path2Models BMID000000142153: Sulfur metabolism
Organism: Felis catus
7 reactions and 7 genes.
The model assigns no subsystems; reactions are grouped by the KEGG pathway of their KEGG reaction, so a group may be only a fragment of its pathway. Arrows are two-way because the pipeline did not curate directions.

- H(+) + 3'-phosphoadenosine-5'-phosphosulfate + ADP <=> adenosine 5'-phosphosulfate + ATP in the intracellular. ATP:adenylylsulfate 3'-phosphotransferase (EC 2.7.1.25), encoded by PAPSS1 or PAPSS2 or BPNT1 or BPNT2. KEGG R00509.
- H(+) + ATP + sulfate <=> diphosphate(3-) + adenosine 5'-phosphosulfate in the intracellular. ATP:sulfate adenylyltransferase (EC 2.7.7.4), encoded by PAPSS1 or PAPSS2. KEGG R00529.
- H2O + 3'-phosphoadenosine-5'-phosphosulfate <=> adenosine 5'-phosphosulfate + phosphate in the intracellular. 3'-Phospho-5'-adenylyl sulfate 3'-phosphohydrolase (EC 3.1.3.7), encoded by BPNT1 or BPNT2 or PAPSS1 or PAPSS2. KEGG R00508.
- H(+) + sulfate + ADP <=> adenosine 5'-phosphosulfate + phosphate in the intracellular. ADP:sulfate adenylyltransferase (EC 2.7.7.5), encoded by PAPSS1 or PAPSS2. KEGG R00530.
- H2O + adenosine 5'-phosphosulfate <=> 2 H(+) + AMP + sulfate in the intracellular. Adenylylsulfate sulfohydrolase (EC 3.6.2.1), encoded by PAPSS1 or PAPSS2. KEGG R00531.
- H2O + 3'-phosphoadenosine-5'-phosphosulfate <=> 2 H(+) + adenosine 3',5'-bisphosphate + sulfate in the intracellular. 3'-phosphoadenylyl-sulfate sulfohydrolase (EC 2.8.2.-, 3.6.1.9, 3.6.2.2), encoded by ENPP3 or ENPP1. KEGG R00507.
- H2O + dioxygen + HSO(3)(-) <=> H(+) + hydrogen peroxide + sulfate in the intracellular. Sulfite:oxygen oxidoreductase (EC 1.8.3.1), encoded by SUOX. KEGG R00533.

Genes: PAPSS1, PAPSS2, BPNT1, BPNT2, ENPP3, ENPP1, SUOX